Tetracycline biosynthesis in Rhodopseudomonas palustris (strain TIE-1)
Subsystem of Path2Models BMID000000140819, a genome-scale metabolic model of Rhodopseudomonas palustris (strain TIE-1). It holds 1 reaction and 4 genes.
The model assigns no subsystems; reactions are grouped by the KEGG pathway of their KEGG reaction, so a group may be only a fragment of its pathway. Arrows are two-way because the pipeline did not curate directions.

- H(+) + malonyl-CoA(5-) + ADP + phosphate <-> acetyl-CoA(4-) + ATP + bicarbonate in the intracellular. Acetyl-CoA:carbon-dioxide ligase (ADP-forming) (EC 6.4.1.2), encoded by Rpal_0074 or Rpal_0509 or Rpal_2713 or Rpal_2714.